One subsystem of v1 (niazchebuet/mazie_CH), a genome-scale metabolic model of Zea mays: 53 reactions and 36 genes (part 2 of 2).
The model file names no subsystems; reactions are grouped by the subsystem or pathway that their identifiers have in BiGG, VMH, KEGG or MetaCyc, so a group may be only a fragment of its pathway.

31. Pinocarveol dehydrogenase
   Pinocarveol -> H+ + Pinocarvone  ( Bundle sheath plastid)
   Genes: LOC100280420 or LOC100273876

32. alpha-Pinene monooxygenase
   2 H+ + Oxygen + 2 e- + (-)-Alpha-Pinene -> H2O + Pinocarveol  ( Mesophyll plastid)
   Genes: LOC100501810 or AC209987.4_FG002 or LOC100501810 or LOC103635008 or LOC100501810 or LOC100194166 or LOC100501810 or LOC103636404 or LOC100501810 or LOC100384722 or LOC100501810 or LOC100193331 or LOC100501810 or LOC100281654 or LOC100501810 or GRMZM2G058925 or LOC100501810 or LOC100280087 or LOC100501810 or LOC103638801 or LOC100501810 or LOC103632819 or LOC100501810 or GRMZM2G013357 or LOC100501810 or LOC100193602 or LOC100501810 or LOC100272666 or LOC100501810 or LOC100126887 or LOC100501810 or LOC100501739 or LOC100501810 or LOC100273063 or LOC100501810 or LOC100273463 or LOC100501810 or AC205536.3_FG003 or LOC100501810 or LOC100191305 or LOC100501810 or LOC103646156 or LOC100501810 or AC210173.4_FG005 or LOC100501810 or GRMZM2G012966 or AC209987.4_FG002 or LOC103635008 or AC209987.4_FG002 or LOC100194166 or AC209987.4_FG002 or LOC103636404 or AC209987.4_FG002 or LOC100384722 or AC209987.4_FG002 or LOC100193331 or AC209987.4_FG002 or LOC100281654 or AC209987.4_FG002 or GRMZM2G058925 or AC209987.4_FG002 or LOC100280087 or AC209987.4_FG002 or LOC103638801 or AC209987.4_FG002 or LOC103632819 or AC209987.4_FG002 or GRMZM2G013357 or AC209987.4_FG002 or LOC100193602 or AC209987.4_FG002 or LOC100272666 or AC209987.4_FG002 or LOC100126887 or AC209987.4_FG002 or LOC100501739 or AC209987.4_FG002 or LOC100273063 or AC209987.4_FG002 or LOC100273463 or AC209987.4_FG002 or AC205536.3_FG003 or AC209987.4_FG002 or LOC100191305 or AC209987.4_FG002 or LOC103646156 or AC209987.4_FG002 or AC210173.4_FG005 or AC209987.4_FG002 or GRMZM2G012966 or LOC103635008 or LOC100194166 or LOC103635008 or LOC103636404 or LOC103635008 or LOC100384722 or LOC103635008 or LOC100193331 or LOC103635008 or LOC100281654 or LOC103635008 or GRMZM2G058925 or LOC103635008 or LOC100280087 or LOC103635008 or LOC103638801 or LOC103635008 or LOC103632819 or LOC103635008 or GRMZM2G013357 or LOC103635008 or LOC100193602 or LOC103635008 or LOC100272666 or LOC103635008 or LOC100126887 or LOC103635008 or LOC100501739 or LOC103635008 or LOC100273063 or LOC103635008 or LOC100273463 or LOC103635008 or AC205536.3_FG003 or LOC103635008 or LOC100191305 or LOC103635008 or LOC103646156 or LOC103635008 or AC210173.4_FG005 or LOC103635008 or GRMZM2G012966 or LOC100194166 or LOC103636404 or LOC100194166 or LOC100384722 or LOC100194166 or LOC100193331 or LOC100194166 or LOC100281654 or LOC100194166 or GRMZM2G058925 or LOC100194166 or LOC100280087 or LOC100194166 or LOC103638801 or LOC100194166 or LOC103632819 or LOC100194166 or GRMZM2G013357 or LOC100194166 or LOC100193602 or LOC100194166 or LOC100272666 or LOC100194166 or LOC100126887 or LOC100194166 or LOC100501739 or LOC100194166 or LOC100273063 or LOC100194166 or LOC100273463 or LOC100194166 or AC205536.3_FG003 or LOC100194166 or LOC100191305 or LOC100194166 or LOC103646156 or LOC100194166 or AC210173.4_FG005 or LOC100194166 or GRMZM2G012966 or LOC103636404 or LOC100384722 or LOC103636404 or LOC100193331 or LOC103636404 or LOC100281654 or LOC103636404 or GRMZM2G058925 or LOC103636404 or LOC100280087 or LOC103636404 or LOC103638801 or LOC103636404 or LOC103632819 or LOC103636404 or GRMZM2G013357 or LOC103636404 or LOC100193602 or LOC103636404 or LOC100272666 or LOC103636404 or LOC100126887 or LOC103636404 or LOC100501739 or LOC103636404 or LOC100273063 or LOC103636404 or LOC100273463 or LOC103636404 or AC205536.3_FG003 or LOC103636404 or LOC100191305 or LOC103636404 or LOC103646156 or LOC103636404 or AC210173.4_FG005 or LOC103636404 or GRMZM2G012966 or LOC100384722 or LOC100193331 or LOC100384722 or LOC100281654 or LOC100384722 or GRMZM2G058925 or LOC100384722 or LOC100280087 or LOC100384722 or LOC103638801 or LOC100384722 or LOC103632819 or LOC100384722 or GRMZM2G013357 or LOC100384722 or LOC100193602 or LOC100384722 or LOC100272666 or LOC100384722 or LOC100126887 or LOC100384722 or LOC100501739 or LOC100384722 or LOC100273063 or LOC100384722 or LOC100273463 or LOC100384722 or AC205536.3_FG003 or LOC100384722 or LOC100191305 or LOC100384722 or LOC103646156 or LOC100384722 or AC210173.4_FG005 or LOC100384722 or GRMZM2G012966 or LOC100193331 or LOC100281654 or LOC100193331 or GRMZM2G058925 or LOC100193331 or LOC100280087 or LOC100193331 or LOC103638801 or LOC100193331 or LOC103632819 or LOC100193331 or GRMZM2G013357 or LOC100193331 or LOC100193602 or LOC100193331 or LOC100272666 or LOC100193331 or LOC100126887 or LOC100193331 or LOC100501739 or LOC100193331 or LOC100273063 or LOC100193331 or LOC100273463 or LOC100193331 or AC205536.3_FG003 or LOC100193331 or LOC100191305 or LOC100193331 or LOC103646156 or LOC100193331 or AC210173.4_FG005 or LOC100193331 or GRMZM2G012966 or LOC100281654 or GRMZM2G058925 or LOC100281654 or LOC100280087 or LOC100281654 or LOC103638801 or LOC100281654 or LOC103632819 or LOC100281654 or GRMZM2G013357 or LOC100281654 or LOC100193602 or LOC100281654 or LOC100272666 or LOC100281654 or LOC100126887 or LOC100281654 or LOC100501739 or LOC100281654 or LOC100273063 or LOC100281654 or LOC100273463 or LOC100281654 or AC205536.3_FG003 or LOC100281654 or LOC100191305 or LOC100281654 or LOC103646156 or LOC100281654 or AC210173.4_FG005 or LOC100281654 or GRMZM2G012966 or GRMZM2G058925 or LOC100280087 or GRMZM2G058925 or LOC103638801 or GRMZM2G058925 or LOC103632819 or GRMZM2G058925 or GRMZM2G013357 or GRMZM2G058925 or LOC100193602 or GRMZM2G058925 or LOC100272666 or GRMZM2G058925 or LOC100126887 or GRMZM2G058925 or LOC100501739 or GRMZM2G058925 or LOC100273063 or GRMZM2G058925 or LOC100273463 or GRMZM2G058925 or AC205536.3_FG003 or GRMZM2G058925 or LOC100191305 or GRMZM2G058925 or LOC103646156 or GRMZM2G058925 or AC210173.4_FG005 or GRMZM2G058925 or GRMZM2G012966 or LOC100280087 or LOC103638801 or LOC100280087 or LOC103632819 or LOC100280087 or GRMZM2G013357 or LOC100280087 or LOC100193602 or LOC100280087 or LOC100272666 or LOC100280087 or LOC100126887 or LOC100280087 or LOC100501739 or LOC100280087 or LOC100273063 or LOC100280087 or LOC100273463 or LOC100280087 or AC205536.3_FG003 or LOC100280087 or LOC100191305 or LOC100280087 or LOC103646156 or LOC100280087 or AC210173.4_FG005 or LOC100280087 or GRMZM2G012966 or LOC103638801 or LOC103632819 or LOC103638801 or GRMZM2G013357 or LOC103638801 or LOC100193602 or LOC103638801 or LOC100272666 or LOC103638801 or LOC100126887 or LOC103638801 or LOC100501739 or LOC103638801 or LOC100273063 or LOC103638801 or LOC100273463 or LOC103638801 or AC205536.3_FG003 or LOC103638801 or LOC100191305 or LOC103638801 or LOC103646156 or LOC103638801 or AC210173.4_FG005 or LOC103638801 or GRMZM2G012966 or LOC103632819 or GRMZM2G013357 or LOC103632819 or LOC100193602 or LOC103632819 or LOC100272666 or LOC103632819 or LOC100126887 or LOC103632819 or LOC100501739 or LOC103632819 or LOC100273063 or LOC103632819 or LOC100273463 or LOC103632819 or AC205536.3_FG003 or LOC103632819 or LOC100191305 or LOC103632819 or LOC103646156 or LOC103632819 or AC210173.4_FG005 or LOC103632819 or GRMZM2G012966 or GRMZM2G013357 or LOC100193602 or GRMZM2G013357 or LOC100272666 or GRMZM2G013357 or LOC100126887 or GRMZM2G013357 or LOC100501739 or GRMZM2G013357 or LOC100273063 or GRMZM2G013357 or LOC100273463 or GRMZM2G013357 or AC205536.3_FG003 or GRMZM2G013357 or LOC100191305 or GRMZM2G013357 or LOC103646156 or GRMZM2G013357 or AC210173.4_FG005 or GRMZM2G013357 or GRMZM2G012966 or LOC100193602 or LOC100272666 or LOC100193602 or LOC100126887 or LOC100193602 or LOC100501739 or LOC100193602 or LOC100273063 or LOC100193602 or LOC100273463 or LOC100193602 or AC205536.3_FG003 or LOC100193602 or LOC100191305 or LOC100193602 or LOC103646156 or LOC100193602 or AC210173.4_FG005 or LOC100193602 or GRMZM2G012966 or LOC100272666 or LOC100126887 or LOC100272666 or LOC100501739 or LOC100272666 or LOC100273063 or LOC100272666 or LOC100273463 or LOC100272666 or AC205536.3_FG003 or LOC100272666 or LOC100191305 or LOC100272666 or LOC103646156 or LOC100272666 or AC210173.4_FG005 or LOC100272666 or GRMZM2G012966 or LOC100126887 or LOC100501739 or LOC100126887 or LOC100273063 or LOC100126887 or LOC100273463 or LOC100126887 or AC205536.3_FG003 or LOC100126887 or LOC100191305 or LOC100126887 or LOC103646156 or LOC100126887 or AC210173.4_FG005 or LOC100126887 or GRMZM2G012966 or LOC100501739 or LOC100273063 or LOC100501739 or LOC100273463 or LOC100501739 or AC205536.3_FG003 or LOC100501739 or LOC100191305 or LOC100501739 or LOC103646156 or LOC100501739 or AC210173.4_FG005 or LOC100501739 or GRMZM2G012966 or LOC100273063 or LOC100273463 or LOC100273063 or AC205536.3_FG003 or LOC100273063 or LOC100191305 or LOC100273063 or LOC103646156 or LOC100273063 or AC210173.4_FG005 or LOC100273063 or GRMZM2G012966 or LOC100273463 or AC205536.3_FG003 or LOC100273463 or LOC100191305 or LOC100273463 or LOC103646156 or LOC100273463 or AC210173.4_FG005 or LOC100273463 or GRMZM2G012966 or AC205536.3_FG003 or LOC100191305 or AC205536.3_FG003 or LOC103646156 or AC205536.3_FG003 or AC210173.4_FG005 or AC205536.3_FG003 or GRMZM2G012966 or LOC100191305 or LOC103646156 or LOC100191305 or AC210173.4_FG005 or LOC100191305 or GRMZM2G012966 or LOC103646156 or AC210173.4_FG005 or LOC103646156 or GRMZM2G012966 or AC210173.4_FG005 or GRMZM2G012966

33. Pinocarveol dehydrogenase
   Pinocarveol -> H+ + Pinocarvone  ( Mesophyll plastid)
   Genes: LOC100280420 or LOC100273876

34. Pinocarveol dehydrogenase
   Pinocarveol -> H+ + Pinocarvone  ( Bundle sheath cytosol)
   Genes: LOC100280420 or LOC100273876

35. Pinocarveol dehydrogenase
   Pinocarveol -> H+ + Pinocarvone  ( Bundle Sheath Peroxisome)
   Genes: LOC100280420 or LOC100273876

36. Pinocarveol dehydrogenase
   Pinocarveol -> H+ + Pinocarvone  ( Mesophyll cytosol)
   Genes: LOC100280420 or LOC100273876

37. Pinocarveol dehydrogenase
   Pinocarveol -> H+ + Pinocarvone  ( Mesophyll mitochondria)
   Genes: LOC100280420 or LOC100273876

38. cis-2-Methyl-5-isopropylhexa-2,5-dienoyl-CoA hydro-lyase
   H2O + Cis-2-Methyl-5-Isopropylhexa-2,5-Dienoyl-CoA -> 3-Hydroxy-2,6-Dimethyl-5-Methylene-Heptanoyl-CoA  ( Bundle Sheath Peroxisome)
   Genes: LOC100285945 or LOC100283153 or LOC100285945 or LOC100284299 or LOC100283153 or LOC100284299

39. 3-Hydroxy-2,6-dimethyl-5-methylene-heptanoyl-CoA dehydrogenase
   NAD + 3-Hydroxy-2,6-Dimethyl-5-Methylene-Heptanoyl-CoA -> H+ + NADH + 2,6-Dimethyl-5-Methylene-3-Oxo-Heptanoyl-CoA  ( Bundle Sheath Peroxisome)
   Genes: LOC100280420 or LOC100273876

40. 2,6-Dimethyl-5-methylene-3-oxo-heptanoyl-CoA C-acetyltransferase
   CoA + 2,6-Dimethyl-5-Methylene-3-Oxo-Heptanoyl-CoA -> Propanoyl-CoA + 3-Isopropylbut-3-Enoyl-CoA  ( Bundle Sheath Peroxisome)
   Genes: LOC103646265

41. trans-2-Methyl-5-isopropylhexa-2,5-dienoyl-CoA hydro-lyase
   H2O + Trans-2-Methyl-5-Isopropylhexa-2,5-Dienoyl-CoA -> 3-Hydroxy-2,6-Dimethyl-5-Methylene-Heptanoyl-CoA  ( Bundle Sheath Peroxisome)
   Genes: LOC100285945 or LOC100283153 or LOC100285945 or LOC100284299 or LOC100283153 or LOC100284299

42. 3-Hydroxy-2,6-dimethyl-5-methylene-heptanoyl-CoA dehydrogenase
   NAD + 3-Hydroxy-2,6-Dimethyl-5-Methylene-Heptanoyl-CoA -> H+ + NADH + 2,6-Dimethyl-5-Methylene-3-Oxo-Heptanoyl-CoA  ( Bundle sheath cytosol)
   Genes: LOC100280420 or LOC100273876

43. 2,6-Dimethyl-5-methylene-3-oxo-heptanoyl-CoA C-acetyltransferase
   CoA + 2,6-Dimethyl-5-Methylene-3-Oxo-Heptanoyl-CoA -> Propanoyl-CoA + 3-Isopropylbut-3-Enoyl-CoA  ( Bundle sheath cytosol)
   Genes: LOC103646265

44. 3-Hydroxy-2,6-dimethyl-5-methylene-heptanoyl-CoA dehydrogenase
   NAD + 3-Hydroxy-2,6-Dimethyl-5-Methylene-Heptanoyl-CoA -> H+ + NADH + 2,6-Dimethyl-5-Methylene-3-Oxo-Heptanoyl-CoA  ( Bundle sheath plastid)
   Genes: LOC100280420 or LOC100273876

45. 2,6-Dimethyl-5-methylene-3-oxo-heptanoyl-CoA C-acetyltransferase
   CoA + 2,6-Dimethyl-5-Methylene-3-Oxo-Heptanoyl-CoA -> Propanoyl-CoA + 3-Isopropylbut-3-Enoyl-CoA  ( Bundle sheath plastid)
   Genes: LOC103646265

46. 3-Isopropylbut-3-enoyl-CoA thioesterase
   H2O + 3-Isopropylbut-3-Enoyl-CoA -> CoA + 3-Isopropyl-3-Butenoic Acid  ( Bundle sheath plastid)
   Genes: LOC100283590 or LOC100191192 or LOC100283590 or LOC100273486 or LOC100191192 or LOC100273486

47. 3-Hydroxy-2,6-dimethyl-5-methylene-heptanoyl-CoA dehydrogenase
   NAD + 3-Hydroxy-2,6-Dimethyl-5-Methylene-Heptanoyl-CoA -> H+ + NADH + 2,6-Dimethyl-5-Methylene-3-Oxo-Heptanoyl-CoA  ( Mesophyll cytosol)
   Genes: LOC100280420 or LOC100273876

48. 2,6-Dimethyl-5-methylene-3-oxo-heptanoyl-CoA C-acetyltransferase
   CoA + 2,6-Dimethyl-5-Methylene-3-Oxo-Heptanoyl-CoA -> Propanoyl-CoA + 3-Isopropylbut-3-Enoyl-CoA  ( Mesophyll cytosol)
   Genes: LOC103646265

49. 3-Hydroxy-2,6-dimethyl-5-methylene-heptanoyl-CoA dehydrogenase
   NAD + 3-Hydroxy-2,6-Dimethyl-5-Methylene-Heptanoyl-CoA -> H+ + NADH + 2,6-Dimethyl-5-Methylene-3-Oxo-Heptanoyl-CoA  ( Mesophyll mitochondria)
   Genes: LOC100280420 or LOC100273876

50. 2,6-Dimethyl-5-methylene-3-oxo-heptanoyl-CoA C-acetyltransferase
   CoA + 2,6-Dimethyl-5-Methylene-3-Oxo-Heptanoyl-CoA -> Propanoyl-CoA + 3-Isopropylbut-3-Enoyl-CoA  ( Mesophyll mitochondria)
   Genes: LOC103646265

51. 3-Hydroxy-2,6-dimethyl-5-methylene-heptanoyl-CoA dehydrogenase
   NAD + 3-Hydroxy-2,6-Dimethyl-5-Methylene-Heptanoyl-CoA -> NADH + H+ + 2,6-Dimethyl-5-Methylene-3-Oxo-Heptanoyl-CoA  ( Mesophyll plastid)
   Genes: LOC100280420 or LOC100273876

52. 2,6-Dimethyl-5-methylene-3-oxo-heptanoyl-CoA C-acetyltransferase
   CoA + 2,6-Dimethyl-5-Methylene-3-Oxo-Heptanoyl-CoA -> Propanoyl-CoA + 3-Isopropylbut-3-Enoyl-CoA  ( Mesophyll plastid)
   Genes: LOC103646265

53. 3-Isopropylbut-3-enoyl-CoA thioesterase
   H2O + 3-Isopropylbut-3-Enoyl-CoA -> CoA + 3-Isopropyl-3-Butenoic Acid  ( Mesophyll plastid)
   Genes: LOC100283590 or LOC100191192 or LOC100283590 or LOC100273486 or LOC100191192 or LOC100273486

Subsystem: Limonene and pinene degradation